SRR9220207.asm1 (Gibbons-Lab/2021_microbiome_course_data): genome-scale metabolic model of an organism or community that the file does not name
File SRR9220207.asm1.xml.gz in the GitHub repository Gibbons-Lab/2021_microbiome_course_data.
Description: This model was built with CarveMe version 1.5.1

The model has 2361 reactions, 1412 metabolites and 743 genes. Metabolites by compartment: cytosol 922, extracellular space 269, periplasm 221.
The model file names no subsystems; reactions are grouped by the subsystem or pathway that their identifiers have in BiGG, VMH, KEGG or MetaCyc, so a group may be only a fragment of its pathway.

Subsystems (reactions, genes):
- Exchange and demand reactions: 267, 0
- Transport: 210, 199
- Transport, Inner Membrane: 198, 128
- Alternate Carbon Metabolism: 112, 97
- Cofactor and Prosthetic Group Biosynthesis: 103, 77
- Nucleotide Salvage Pathway: 96, 49
- Glycerophospholipid metabolism: 95, 17
- Transport, Outer Membrane Porin: 79, 2
- Transport, extracellular: 54, 54
- Inorganic Ion Transport and Metabolism: 53, 61
- Amino Acid Metabolism: 51, 21
- Nucleotide Metabolism: 50, 21
- Reactions with no subsystem: 44, 32
- Cell Envelope Biosynthesis: 40, 26
- Arginine and proline metabolism: 33, 21
- Purine and Pyrimidine Biosynthesis: 29, 33
- Murein Recycling: 28, 13
- Glycolysis / Gluconeogenesis: 26, 41
- Methionine Metabolism: 25, 19
- Tyrosine, Tryptophan, and Phenylalanine Metabolism: 24, 28
- Transport, Outer Membrane: 23, 0
- PHAs Metabolism: 23, 1
- Pyruvate metabolism: 22, 28
- Cofactor and Prosthetic Group Metabolism: 21, 23
- Valine, leucine, and isoleucine metabolism: 19, 9
- Carbohydrates and related molecules: 18, 13
- Oxidative Phosphorylation: 18, 23
- Cysteine Metabolism: 17, 15
- Amino acids and related molecules: 17, 9
- Butanoate metabolism: 15, 12
- Purine metabolism: 15, 10
- Threonine and Lysine Metabolism: 15, 19
- Membrane Lipid Metabolism: 14, 11
- Pentose phosphate pathway: 14, 18
- Carbohydrate Metabolism: 13, 13
- Murein Biosynthesis: 13, 6
- Folate Metabolism: 13, 11
- Fatty Acid Metabolism: 13, 4
- Lipid Metabolism: 12, 7
- ATP-driven transport: 12, 17
- Glycine and Serine Metabolism: 11, 14
- Histidine metabolism: 11, 3
- Nucleotides and nucleic acids: 10, 7
- Xenobiotic tolerance: 10, 3
- Valine, leucine and isoleucine degradation: 9, 8
- Citric Acid Cycle: 9, 9
- Alanine and Aspartate Metabolism: 9, 15
- Nitrogen metabolism: 9, 7
- Lysine metabolism: 8, 3
- Iron uptake and metabolism: 8, 4
- Pyrimidine metabolism: 8, 6
- Glutamate metabolism: 8, 14
- Metabolite Repair: 8, 1
- Alternate Carbon, Levulinate Metabolism: 7, 1
- Starch and sucrose metabolism: 7, 9
- Methylglyoxal Metabolism: 7, 12
- Secondary transporters: 7, 6
- Glycine, serine and threonine metabolism: 7, 9
- Fructose and mannose metabolism: 7, 11
- Sterol Biosynthesis: 7, 4
- Transport, ABC system: 6, 9
- Nucleotides: 6, 4
- Aromatic Compound degradation: 6, 2
- Alternate Carbon and Nitrogen source, Amines and Polyamines Metabolism: 6, 2
- Pyrimidine catabolism: 6, 2
- Galactose metabolism: 6, 5
- Folate biosynthesis: 6, 1
- Central Metabolism: 5, 3
- Aromatic Compounds Degradation, B Ketoadipate pathway: 5, 1
- Transport of unknown mechanism: 5, 1
- Energy Production and Conversion: 5, 6
- Vitamins and Cofactor Biosynthesis: 5, 2
- PEP-dependent transporter: 5, 16
- Cell Wall/Membrane/Envelope Metabolism: 5, 5
- Glyoxylate and dicarboxylate metabolism: 5, 9
- Fatty acid activation: 5, 2
- Selenoamino acid metabolism: 4, 3
- Redox Metabolism: 4, 5
- Phenylalanine, tyrosine and tryptophan biosynthesis: 4, 4
- Propanoate metabolism: 4, 2
- Transport, solvent extrusion: 4, 2
- Membrane bioenergetics: 4, 6
- Fatty acid synthesis: 4, 8
- Mannan Metabolism: 4, 1
- Xylan Metabolism: 4, 1
- Glyoxylate Metabolism: 4, 4
- Anaplerotic Reactions: 4, 3
- Vitamin B6 metabolism: 4, 1
- Riboflavin metabolism: 3, 4
- Purine metabolism (De novo): 3, 4
- Glycerolipid metabolism: 3, 6
- Other Amino Acid Metabolism: 3, 3
- Nicotinate and nicotinamide metabolism: 3, 3
- Cell Envelope Biosynthesis, Cellulose Metabolism: 3, 1
- Lysine biosynthesis: 3, 4
- One carbon pool by folate: 3, 2
- Polyprenyl Metabolism: 3, 2
- Lipids: 3, 7
- Terpenoid backbone biosynthesis: 3, 2
- Inositol phosphate metabolism: 3, 2
- NAD Metabolism: 3, 3
- Thiamine metabolism: 3, 2
- Ubiquinone and other terpenoid-quinone biosynthesis: 2, 1
- Benzoate degradation: 2, 3
- Stickland Reaction: 2, 3
- Tryptophan metabolism: 2, 5
- ROS Detoxification: 2, 2
- Alternate Carbon, Ascorbate and Aldarate Metabolism: 2, 1
- Phosphate and sulfur: 2, 0
- Cholesterol metabolism: 2, 4
- Putative Transporters: 2, 1
- Glucan Metabolism: 2, 1
- Glutathione metabolism: 2, 1
- Biomass and maintenance functions: 2, 3
- TCA cycle: 2, 7
- Gluconeogenesis: 2, 2
- Aromatic Compounds Degradation, Phenylacetyl CoA Catabolom: 2, 1
- Aminosugar metabolism: 2, 4
- 1 2 Propanediol Catabolism: 1, 0
- Urea cycle and metabolism of amino groups: 1, 0
- PHB byosynthesis: 1, 1
- Aminosugars metabolism: 1, 1
- Amino acid metabolism: Valine, Leucine and Isoleucine biosynthesis: 1, 2
- Alternate Carbon, Butanediol Metabolism: 1, 2
- Pyruvate Met: 1, 1
- Vitamins & Cofactor Biosynthesis: 1, 0
- Coenzymes and prosthetic groups: 1, 1
- IMP Biosynthesis: 1, 2
- Lysine degradation: 1, 0
- Cofactor and Prosthetic Group Biosynthesis, Pantothenate and CoA Biosynthesis: 1, 1
- Sulfur metabolism: 1, 1
- Pentose and glucuronate interconversions: 1, 2
- ARG transport: 1, 1
- Alternate Carbon and Nitrogen source, Ectoine Metabolism: 1, 1
- Alternate Carbon and Nitrogen source, D Amino acids Metabolism: 1, 0
- Pyrimidine Biosynthesis: 1, 1
- Methionine Salvage: 1, 0
- Fatty Acid Degradation: 1, 2
- Vitamin B12 and protoheme metabolism: 1, 0
- Teichoic acid biosynthesis: 1, 1
- Sulfite metabolism: 1, 0
- ICIT transport: 1, 1
- Fatty acid elongation: 1, 8
- L-alpha-aminoadipic acid (L-AAA) biosynthesis: 1, 0
- Laminarine Metabolism: 1, 1
- Membrane Metabolism: 1, 1
- Cofactor and Prosthetic Group Biosynthesis, Terpenoid backbone biosynthesis: 1, 1
- Alanine, aspartate and glutamate metabolism: 1, 0
- Other: 1, 0
- ORN transport: 1, 1
- Phenylalanine metabolism: 1, 0
- Aromatic Compounds Degradation, Homogentisate pathway: 1, 0
- Pantothenate and CoA biosynthesis: 1, 0
- CoA Biosynthesis: 1, 1
- Translation: 1, 2
- Raffinose Metabolism: 1, 1
- Oxidoreduction of electron transfer metabolites: 1, 2
- Amino sugar and nucleotide sugar metabolism: 1, 1
- Channel-type facilitator: 1, 4

Biomass reaction Biomass reaction: 0.000223 10-Formyltetrahydrofolate + 0.513689 L-Alanine + 0.000223 S-Adenosyl-L-methionine + 0.295792 L-Arginine + 0.241055 L-Asparagine + 0.241055 L-Aspartate + 54.1248 ATP + 0.005205 Calcium + 0.005205 Chloride + 0.000576 Coenzyme A + 0.0001 Co2+ + 0.133508 CTP + 0.000709 Copper + 0.09158 L-Cysteine + 0.026166 DATP + 0.027017 DCTP + 0.027017 DGTP + 0.026166 DTTP + 0.000223 Flavin adenine dinucleotide oxidized + 0.006715 Fe2+ + 0.007808 Iron (Fe3+) + 0.26316 L-Glutamine + 0.26316 L-Glutamate + 0.612638 Glycine + 0.215096 GTP + 48.6015 H2O + 0.094738 L-Histidine + 0.290529 L-Isoleucine + 0.195193 Potassium + 0.450531 L-Leucine + 0.343161 L-Lysine + 0.153686 L-Methionine + 0.008675 Magnesium + 0.000223 5,10-Methylenetetrahydrofolate + 0.000691 Manganese + 0.0001 Menaquinol 8 + 0.001831 Nicotinamide adenine dinucleotide + 0.000447 Nicotinamide adenine dinucleotide phosphate + 0.185265 L-Phenylalanine + 0.221055 L-Proline + 0.000223 Pyridoxal 5'-phosphate + 0.000223 Riboflavin C17H20N4O6 + 0.215792 L-Serine + 0.004338 Sulfate + 0.000223 5,6,7,8-Tetrahydrofolate + 0.000223 Thiamine diphosphate + 0.253687 L-Threonine + 0.056843 L-Tryptophan + 0.137896 L-Tyrosine + 0.1 Undecaprenyl-diphospho-N-acetylmuramoyl-(N-acetylglucosamine)-L-ala-D-glu-meso-2,6-diaminopimeloyl-D-ala-D-ala + 0.144104 UTP + 0.423162 L-Valine + 0.000341 Zinc => 53.95 ADP + 53.95 H+ + 53.9457 Phosphate + 0.773903 Diphosphate